One subsystem of Path2Models BMID000000142766, a genome-scale metabolic model of Pseudomonas fluorescens A506: 7 reactions and 17 genes.
The model assigns no subsystems; reactions are grouped by the KEGG pathway of their KEGG reaction, so a group may be only a fragment of its pathway. Arrows are two-way because the pipeline did not curate directions.

1. L-Glutamine amidohydrolase, EC 1.4.1.13, 1.4.7.1, 3.5.1.2, 3.5.1.38, 4.3.3.6, 6.3.5.4, 6.3.5.5
   H2O + L-glutamine zwitterion ⇌ NH4(+) + L-glutamate  (intracellular)
   Genes: PflA506_3055 or PflA506_3470 or PflA506_0332 or PflA506_1530 or PflA506_2131 or PflA506_2319 or PflA506_5140 or PflA506_5143

2. L-glutamate:NAD+ oxidoreductase (deaminating), EC 1.4.1.2, 1.4.1.3, 1.4.1.4
   H2O + NAD(+) + L-glutamate ⇌ H(+) + NADH(2-) + NH4(+) + 2-oxoglutarate  (intracellular)
   Genes: PflA506_2523 or PflA506_4615 or PflA506_0406 or PflA506_0407 or PflA506_3318 or PflA506_4619

3. L-Glutamate:NADP+ oxidoreductase (deaminating), EC 1.4.1.13, 1.4.1.2, 1.4.1.3, 1.4.1.4
   H2O + NADP(+) + L-glutamate ⇌ H(+) + NH4(+) + 2-oxoglutarate + NADPH  (intracellular)
   Genes: PflA506_4615 or PflA506_0406 or PflA506_0407 or PflA506_2523 or PflA506_3318 or PflA506_4619

4. D-Glutamine amidohydrolase, EC 3.5.1.2, 3.5.1.35, 3.5.1.38
   NH4(+) + D-glutamate ⇌ D-glutamine + H2O  (intracellular)
   Genes: PflA506_3470 or PflA506_3055

5. glutamate racemase, EC 5.1.1.3
   L-glutamate ⇌ D-glutamate  (intracellular)
   Genes: PflA506_0729

6. UDP-N-acetylmuramoyl-L-alanine:D-glutamate ligase(ADP-forming), EC 6.3.2.9
   H(+) + ADP + phosphate + UDP-N-acetylmuramoyl-L-alanyl-D-glutamate(4-) ⇌ UDP-N-acetylmuramoyl-L-alaninate(3-) + ATP + D-glutamate  (intracellular)
   Genes: PflA506_0928

7. UDP-N-acetylmuramate:L-alanine ligase (ADP-forming), EC 6.3.2.8
   H(+) + UDP-N-acetylmuramoyl-L-alaninate(3-) + ADP + phosphate ⇌ ATP + L-alanine zwitterion + UDP-N-acetyl-alpha-D-muramate  (intracellular)
   Genes: PflA506_0931

Subsystem: D-Glutamine and D-glutamate metabolism